Path2Models BMID000000142788: Caprolactam degradation
Organism: Bordetella bronchiseptica 253
5 reactions and 18 genes.
The model assigns no subsystems; reactions are grouped by the KEGG pathway of their KEGG reaction, so a group may be only a fragment of its pathway. Arrows are two-way because the pipeline did not curate directions.

1. (S)-3-hydroxyacyl-CoA:NAD+ oxidoreductase (MNXR60328_i), EC 1.1.1.157, 1.1.1.35
   H(+) + NADH(2-) + 3-oxoadipyl-CoA(5-) <=> 3-hydroxyadipyl-CoA + NAD(+)  (intracellular)
   Genes: BN112_0263 or BN112_1960 or BN112_2995 or BN112_3840 or BN112_1721
   KEGG R06941

2. (3S)-3-hydroxyacyl-CoA hydro-lyase (MNXR60329_i), EC 4.2.1.17
   H2O + 2,3-didehydroadipoyl-CoA <=> 3-hydroxyadipyl-CoA  (intracellular)
   Genes: BN112_2326 or BN112_2673 or BN112_2810 or BN112_3050 or BN112_3809 or BN112_3834 or BN112_3939 or BN112_4321 or BN112_1721
   KEGG R06942

3. R06943 (MNXR60330_i), EC 1.3.99.-
   FAD + cis-3,4-dehydroadipyl-CoA <=> FADH2 + 2,3-didehydroadipoyl-CoA  (intracellular)
   Genes: BN112_2828 or BN112_3838
   KEGG R06943

4. 6-oxohexanoate:NADP oxidoreductase (MNXR6968_i), EC 1.2.1.4, 1.2.1.63
   H2O + NADP(+) + 6-oxohexanoate <=> 2 H(+) + adipate(2-) + NADPH  (intracellular)
   Genes: BN112_1979
   KEGG R05099

5. epsilon-Caprolactone lactonohydrolase (MNXR15422_i), EC 3.1.1.-, 3.1.1.17
   H2O + hexano-6-lactone <=> H(+) + 6-hydroxyhexanoate  (intracellular)
   Genes: BN112_2399 or BN112_2713
   KEGG R03751